L-phenylalanine degradation II (anaerobic) in an organism or community that the file does not name
Subsystem of GCA_000011065.1 (dienerlab/2026_strain_course), a genome-scale metabolic model of an organism or community that the file does not name. It holds 11 reactions and 4 genes.

reaction | equation | compartment | EC | gene rule | PMID
L-Aspartate:2-oxoglutarate aminotransferase | 2-Oxoglutarate + L-Aspartate <=> L-Glutamate + Oxaloacetate | cytosol | 2.6.1.1, 2.6.1.57, 2.6.1.27 | AE015928_1_2474 or AE015928_1_3461 or AE015928_1_3813 or AE015928_1_754 | -
L-Tryptophan:2-oxoglutarate aminotransferase | 2-Oxoglutarate + L-Tryptophan <=> L-Glutamate + Indolepyruvate | cytosol | 2.6.1.1, 2.6.1.57, 2.6.1.27 | AE015928_1_2474 or AE015928_1_3461 or AE015928_1_3813 or AE015928_1_754 | -
L-Phenylalanine:2-oxoglutarate aminotransferase | 2-Oxoglutarate + L-Phenylalanine <=> L-Glutamate + Phenylpyruvate | cytosol | 2.6.1.1, 2.6.1.57, 2.6.1.27 | AE015928_1_2474 or AE015928_1_3461 or AE015928_1_3813 or AE015928_1_754 | -
L-Tyrosine:2-oxoglutarate aminotransferase | 2-Oxoglutarate + L-Tyrosine <=> L-Glutamate + p-hydroxyphenylpyruvate | cytosol | 2.6.1.1, 2.6.1.57, 2.6.1.27 | AE015928_1_2474 or AE015928_1_3461 or AE015928_1_3813 or AE015928_1_754 | -
L-Cysteine:2-oxoglutarate aminotransferase | 2-Oxoglutarate + L-Cysteine <=> L-Glutamate + Mercaptopyruvate | cytosol | 2.6.1.1, 2.6.1.57, 2.6.1.27 | AE015928_1_2474 or AE015928_1_3461 or AE015928_1_3813 or AE015928_1_754 | -
L-Cysteate:2-oxoglutarate aminotransferase | 2-Oxoglutarate + L-Cysteate <=> L-Glutamate + 3-Sulfopyruvate | cytosol | 2.6.1.1, 2.6.1.57, 2.6.1.27 | AE015928_1_2474 or AE015928_1_3461 or AE015928_1_3813 or AE015928_1_754 | -
3-Sulfino-L-alanine:2-oxoglutarate aminotransferase | 2-Oxoglutarate + 3-Sulfinoalanine <=> L-Glutamate + 3-Sulfinopyruvate | cytosol | 2.6.1.1, 2.6.1.57, 2.6.1.27 | AE015928_1_2474 or AE015928_1_3461 or AE015928_1_3813 or AE015928_1_754 | -
5-Hydroxy-L-tryptophan:2-oxoglutarate aminotransferase | 2-Oxoglutarate + 5-Hydroxy-L-tryptophan <=> L-Glutamate + 5-Hydroxyindolepyruvate | cytosol | 2.6.1.1, 2.6.1.57, 2.6.1.27 | AE015928_1_2474 or AE015928_1_3461 or AE015928_1_3813 or AE015928_1_754 | -
2-keto-4-methylthiobutyrate transamination | L-Glutamate + 4-methylthio 2-oxobutyrate <=> 2-Oxoglutarate + L-Methionine | cytosol | 2.6.1.1, 2.6.1.57, 2.6.1.27 | AE015928_1_2474 or AE015928_1_3461 or AE015928_1_3813 or AE015928_1_754 | -
L-erythro-4-Hydroxyglutamate:2-oxoglutarate aminotransferase | 2-Oxoglutarate + (2S,4R)-2-amino-4-hydroxypentanedioate <=> L-Glutamate + (2R)-2-hydroxy-4-oxopentanedioate | cytosol | 2.6.1.1, 2.6.1.57, 2.6.1.27 | AE015928_1_2474 or AE015928_1_3461 or AE015928_1_3813 or AE015928_1_754 | -
L-arogenate:2-oxoglutarate aminotransferase | Oxaloacetate + Pretyrosine <=> L-Aspartate + Prephenate | cytosol | 2.6.1.1, 2.6.1.57, 2.6.1.27 | AE015928_1_2474 or AE015928_1_3461 or AE015928_1_3813 or AE015928_1_754 | -